Cardiolipin Biosynthesis CL(i-13:0/19:0/19:0/21:0) (SMP0710393)

Organism: Rattus norvegicus
Category: Metabolite Pathway / Metabolic
Propagated by homology from SMP0245544

Summary
Cardiolipin (CL) is an important component of the inner mitochondrial membrane where it constitutes about 20% of the total lipid composition. It is essential for the optimal function of numerous enzymes that are involved in mitochondrial energy metabolism (Wikipedia). Cardiolipin biosynthesis occurs mainly in the mitochondria, but there also exists an alternative synthesis route for CDP-diacylglycerol that takes place in the endoplasmic reticulum. This second route may supplement this pathway. All membrane-localized enzymes are coloured dark green in the image. First, dihydroxyacetone phosphate (or glycerone phosphate) from glycolysis is used by the cytosolic enzyme glycerol-3-phosphate dehydrogenase [NAD(+)] to synthesize sn-glycerol 3-phosphate. Second, the mitochondrial outer membrane enzyme glycerol-3-phosphate acyltransferase esterifies an acyl-group to the sn-1 position of sn-glycerol 3-phosphate to form 1-acyl-sn-glycerol 3-phosphate (lysophosphatidic acid or LPA). Third, the enzyme 1-acyl-sn-glycerol-3-phosphate acyltransferase converts LPA into phosphatidic acid (PA or 1,2-diacyl-sn-glycerol 3-phosphate) by esterifying an acyl-group to the sn-2 position of the glycerol backbone. PA is then transferred to the inner mitochondrial membrane to continue cardiolipin synthesis. Fourth, magnesium-dependent phosphatidate cytidylyltransferase catalyzes the conversion of PA into CDP-diacylglycerol. Fifth, CDP-diacylglycerol--glycerol-3-phosphate 3-phosphatidyltransferase synthesizes phosphatidylglycerophosphate (PGP). Sixth, phosphatidylglycerophosphatase and protein-tyrosine phosphatase dephosphorylates PGP to form phosphatidylglycerol (PG). Last, cardiolipin synthase catalyzes the synthesis of cardiolipin by transferring a phosphatidyl group from a second CDP-diacylglycerol to PG. It requires a divalent metal cation cofactor.

References
PMID 15057822, PMID 22673903, PMID 15489334, PMID 15632090